Cardiolipin Biosynthesis CL(10:0/14:0/20:1(13Z)/26:1(9Z)) (PW004225)

Organism: Saccharomyces cerevisiae S288C
Source: YMDB

Reactions of these enzymes among the pathway's metabolites
1. PA(10:0/14:0) + Hydrogen Ion + Cytidine triphosphate => Pyrophosphate + CDP-DG(10:0/14:0); enzyme: Phosphatidate cytidylyltransferase (CDS1), Phosphatidate cytidylyltransferase, mitochondrial (TAM41)
2. CDP-DG(10:0/14:0) + Glycerol 3-phosphate => PGP(16:0/16:0) + Hydrogen Ion + Cytidine monophosphate; enzyme: CDP-diacylglycerol--glycerol-3-phosphate 3-phosphatidyltransferase (PGS1)
3. PGP(16:0/16:0) + water => phosphate + PG(16:0/16:0); enzyme: Phosphatidylglycerophosphatase GEP4, mitochondrial (GEP4)
4. PG(16:0/16:0) + CDP-DG(20:1(13Z)/26:1(9Z)) => Cytidine monophosphate + Hydrogen Ion + CL(10:0/14:0/20:1(13Z)/26:1(9Z)); enzyme: Cardiolipin synthase (CRD1)
5. CL(10:0/14:0/20:1(13Z)/26:1(9Z)) => 1-MLCL(0:0/10:0/14:0/20:1(13Z)); enzyme: Cld1p (N1P9W4)
6. 2-MLCL(16:0/16:0/16:0/0:0) => CL(10:0/14:0/20:1(13Z)/26:1(9Z)); enzyme: Taz1p (N1NWI7)

Proteins
Probable 1-acyl-sn-glycerol-3-phosphate acyltransferase (SLC1, YDL052C, P33333); Glycerol-3-phosphate O-acyltransferase 1 (GPT1, YBL011W, P32784); Glycerol-3-phosphate O-acyltransferase 2 (GPT2, YKR067W, P36148); Lysophospholipid acyltransferase (ALE1, YOR175C, Q08548); CDP-diacylglycerol--glycerol-3-phosphate 3-phosphatidyltransferase (PGS1, YCL004W, P25578); Phosphatidate cytidylyltransferase (CDS1, YBR029C, P38221); Cardiolipin synthase (CRD1, YDL142C, Q07560); Lipase 5 (TGL5, YOR081C, Q12043); Lipase 4 (TGL4, YKR089C, P36165); Phosphatidylglycerophosphatase GEP4, mitochondrial (GEP4, YHR100C, P38812); Taz1p (N1NWI7); Cld1p (N1P9W4); Mitochondrial distribution and morphology protein 35 (MDM35, YKL053C-A, O60200); Mitochondrial distribution and morphology protein 10 (MDM10, YAL010C, P18409); Maintenance of mitochondrial morphology protein 1 (MMM1, YLL006W, P41800); Mitochondrial distribution and morphology protein 34 (MDM34, YGL219C, P53083); Phosphatidate cytidylyltransferase, mitochondrial (TAM41, YGR046W, P53230); Protein UPS1, mitochondrial (UPS1, YLR193C, Q05776); Lysophosphatidic acid:oleoyl-CoA acyltransferase 1 (LOA1, YPR139C, Q06508); Mitochondrial distribution and morphology protein 12 (MDM12, YOL009C, Q92328)

Metabolites
Coenzyme A; Glycerol 3-phosphate; Pyrophosphate; LPA(16:0/0:0); Cytidine triphosphate; Palmityl-CoA; Dihydroxyacetone phosphate; Cytidine monophosphate; NADPH; NADP; hexadec-2-enoyl-CoA; palmitoyl-CoA; hydron; water; phosphate; PA(16:0/16:1(9Z)); CL(10:0/14:0/20:1(13Z)/26:1(9Z)); 1-MLCL(0:0/10:0/14:0/20:1(13Z)); 2-MLCL(16:0/16:0/16:0/0:0); CDP-DG(10:0/14:0); CDP-DG(20:1(13Z)/26:1(9Z)); PA(10:0/14:0); PGP(16:0/16:0); PG(16:0/16:0); Glycerone phosphate